Organism: Homo sapiens

Pathways:
De Novo Triacylglycerol Biosynthesis TG(16:0/20:4(5Z,8Z,11Z,14Z)/18:1(11Z)) (SMP18003); De Novo Triacylglycerol Biosynthesis TG(16:0/20:4(5Z,8Z,11Z,14Z)/18:1(9Z)) (SMP18004); De Novo Triacylglycerol Biosynthesis TG(16:0/20:4(5Z,8Z,11Z,14Z)/18:2(9Z,12Z)) (SMP18009); De Novo Triacylglycerol Biosynthesis TG(16:0/20:4(5Z,8Z,11Z,14Z)/18:3(6Z,9Z,12Z)) (SMP18010); De Novo Triacylglycerol Biosynthesis TG(16:0/20:4(5Z,8Z,11Z,14Z)/18:3(9Z,12Z,15Z)) (SMP18014); De Novo Triacylglycerol Biosynthesis TG(16:0/20:4(5Z,8Z,11Z,14Z)/18:4(6Z,9Z,12Z,15Z)) (SMP18015); De Novo Triacylglycerol Biosynthesis TG(16:0/20:4(5Z,8Z,11Z,14Z)/20:0) (SMP17998); De Novo Triacylglycerol Biosynthesis TG(16:0/20:4(5Z,8Z,11Z,14Z)/20:1(11Z)) (SMP18005); De Novo Triacylglycerol Biosynthesis TG(16:0/20:4(5Z,8Z,11Z,14Z)/20:2(11Z,14Z)) (SMP32813); De Novo Triacylglycerol Biosynthesis TG(16:0/20:4(5Z,8Z,11Z,14Z)/20:3(5Z,8Z,11Z)) (SMP18006); De Novo Triacylglycerol Biosynthesis TG(16:0/20:4(5Z,8Z,11Z,14Z)/20:3(8Z,11Z,14Z)) (SMP32814); De Novo Triacylglycerol Biosynthesis TG(16:0/20:4(5Z,8Z,11Z,14Z)/20:4(5Z,8Z,11Z,14Z)) (SMP15937); De Novo Triacylglycerol Biosynthesis TG(16:0/20:4(5Z,8Z,11Z,14Z)/20:4(8Z,11Z,14Z,17Z)) (SMP18016); De Novo Triacylglycerol Biosynthesis TG(16:0/20:4(5Z,8Z,11Z,14Z)/20:5(5Z,8Z,11Z,14Z,17Z)) (SMP18017); De Novo Triacylglycerol Biosynthesis TG(16:0/20:4(5Z,8Z,11Z,14Z)/22:0) (SMP17999); De Novo Triacylglycerol Biosynthesis TG(16:0/20:4(5Z,8Z,11Z,14Z)/22:1(13Z)) (SMP18007); De Novo Triacylglycerol Biosynthesis TG(16:0/20:4(5Z,8Z,11Z,14Z)/22:2(13Z,16Z)) (SMP18011); De Novo Triacylglycerol Biosynthesis TG(16:0/20:4(5Z,8Z,11Z,14Z)/22:4(7Z,10Z,13Z,16Z)) (SMP18012); De Novo Triacylglycerol Biosynthesis TG(16:0/20:4(5Z,8Z,11Z,14Z)/22:5(4Z,7Z,10Z,13Z,16Z)) (SMP18013); De Novo Triacylglycerol Biosynthesis TG(16:0/20:4(5Z,8Z,11Z,14Z)/22:5(7Z,10Z,13Z,16Z,19Z)) (SMP18018); De Novo Triacylglycerol Biosynthesis TG(16:0/20:4(5Z,8Z,11Z,14Z)/22:6(4Z,7Z,10Z,13Z,16Z,19Z)) (SMP18019); De Novo Triacylglycerol Biosynthesis TG(16:0/20:4(5Z,8Z,11Z,14Z)/24:0) (SMP18000); De Novo Triacylglycerol Biosynthesis TG(16:0/20:4(5Z,8Z,11Z,14Z)/24:1(15Z)) (SMP18008); De Novo Triacylglycerol Biosynthesis TG(16:0/20:4(8Z,11Z,14Z,17Z)/14:1(9Z)) (SMP18150); De Novo Triacylglycerol Biosynthesis TG(16:0/20:4(8Z,11Z,14Z,17Z)/16:0) (SMP18145); De Novo Triacylglycerol Biosynthesis TG(16:0/20:4(8Z,11Z,14Z,17Z)/16:1(9Z)) (SMP18151); De Novo Triacylglycerol Biosynthesis TG(16:0/20:4(8Z,11Z,14Z,17Z)/18:0) (SMP18146); De Novo Triacylglycerol Biosynthesis TG(16:0/20:4(8Z,11Z,14Z,17Z)/18:1(11Z)) (SMP18152); De Novo Triacylglycerol Biosynthesis TG(16:0/20:4(8Z,11Z,14Z,17Z)/18:1(9Z)) (SMP18153); De Novo Triacylglycerol Biosynthesis TG(16:0/20:4(8Z,11Z,14Z,17Z)/18:2(9Z,12Z)) (SMP18158); De Novo Triacylglycerol Biosynthesis TG(16:0/20:4(8Z,11Z,14Z,17Z)/18:3(6Z,9Z,12Z)) (SMP18159); De Novo Triacylglycerol Biosynthesis TG(16:0/20:4(8Z,11Z,14Z,17Z)/18:3(9Z,12Z,15Z)) (SMP18164); De Novo Triacylglycerol Biosynthesis TG(16:0/20:4(8Z,11Z,14Z,17Z)/18:4(6Z,9Z,12Z,15Z)) (SMP18165); De Novo Triacylglycerol Biosynthesis TG(16:0/20:4(8Z,11Z,14Z,17Z)/20:0) (SMP18147); De Novo Triacylglycerol Biosynthesis TG(16:0/20:4(8Z,11Z,14Z,17Z)/20:1(11Z)) (SMP18154); De Novo Triacylglycerol Biosynthesis TG(16:0/20:4(8Z,11Z,14Z,17Z)/20:2(11Z,14Z)) (SMP32815); De Novo Triacylglycerol Biosynthesis TG(16:0/20:4(8Z,11Z,14Z,17Z)/20:3(5Z,8Z,11Z)) (SMP18155); De Novo Triacylglycerol Biosynthesis TG(16:0/20:4(8Z,11Z,14Z,17Z)/20:3(8Z,11Z,14Z)) (SMP32816); De Novo Triacylglycerol Biosynthesis TG(16:0/20:4(8Z,11Z,14Z,17Z)/20:4(5Z,8Z,11Z,14Z)) (SMP18160); De Novo Triacylglycerol Biosynthesis TG(16:0/20:4(8Z,11Z,14Z,17Z)/20:4(8Z,11Z,14Z,17Z)) (SMP18166); De Novo Triacylglycerol Biosynthesis TG(16:0/20:4(8Z,11Z,14Z,17Z)/20:5(5Z,8Z,11Z,14Z,17Z)) (SMP18167); De Novo Triacylglycerol Biosynthesis TG(16:0/20:4(8Z,11Z,14Z,17Z)/22:0) (SMP18148); De Novo Triacylglycerol Biosynthesis TG(16:0/20:4(8Z,11Z,14Z,17Z)/22:1(13Z)) (SMP18156); De Novo Triacylglycerol Biosynthesis TG(16:0/20:4(8Z,11Z,14Z,17Z)/22:2(13Z,16Z)) (SMP18161); De Novo Triacylglycerol Biosynthesis TG(16:0/20:4(8Z,11Z,14Z,17Z)/22:4(7Z,10Z,13Z,16Z)) (SMP18162); De Novo Triacylglycerol Biosynthesis TG(16:0/20:4(8Z,11Z,14Z,17Z)/22:5(4Z,7Z,10Z,13Z,16Z)) (SMP18163); De Novo Triacylglycerol Biosynthesis TG(16:0/20:4(8Z,11Z,14Z,17Z)/22:5(7Z,10Z,13Z,16Z,19Z)) (SMP18168); De Novo Triacylglycerol Biosynthesis TG(16:0/20:4(8Z,11Z,14Z,17Z)/22:6(4Z,7Z,10Z,13Z,16Z,19Z)) (SMP18169); De Novo Triacylglycerol Biosynthesis TG(16:0/20:4(8Z,11Z,14Z,17Z)/24:0) (SMP18149); De Novo Triacylglycerol Biosynthesis TG(16:0/20:4(8Z,11Z,14Z,17Z)/24:1(15Z)) (SMP18157); De Novo Triacylglycerol Biosynthesis TG(16:0/20:5(5Z,8Z,11Z,14Z,17Z)/14:1(9Z)) (SMP18175); De Novo Triacylglycerol Biosynthesis TG(16:0/20:5(5Z,8Z,11Z,14Z,17Z)/16:0) (SMP18170); De Novo Triacylglycerol Biosynthesis TG(16:0/20:5(5Z,8Z,11Z,14Z,17Z)/16:1(9Z)) (SMP18176); De Novo Triacylglycerol Biosynthesis TG(16:0/20:5(5Z,8Z,11Z,14Z,17Z)/18:0) (SMP18171); De Novo Triacylglycerol Biosynthesis TG(16:0/20:5(5Z,8Z,11Z,14Z,17Z)/18:1(11Z)) (SMP18177); De Novo Triacylglycerol Biosynthesis TG(16:0/20:5(5Z,8Z,11Z,14Z,17Z)/18:1(9Z)) (SMP18178); De Novo Triacylglycerol Biosynthesis TG(16:0/20:5(5Z,8Z,11Z,14Z,17Z)/18:2(9Z,12Z)) (SMP18183); De Novo Triacylglycerol Biosynthesis TG(16:0/20:5(5Z,8Z,11Z,14Z,17Z)/18:3(6Z,9Z,12Z)) (SMP18184); De Novo Triacylglycerol Biosynthesis TG(16:0/20:5(5Z,8Z,11Z,14Z,17Z)/18:3(9Z,12Z,15Z)) (SMP18189); De Novo Triacylglycerol Biosynthesis TG(16:0/20:5(5Z,8Z,11Z,14Z,17Z)/18:4(6Z,9Z,12Z,15Z)) (SMP18190); De Novo Triacylglycerol Biosynthesis TG(16:0/20:5(5Z,8Z,11Z,14Z,17Z)/20:0) (SMP18172); De Novo Triacylglycerol Biosynthesis TG(16:0/20:5(5Z,8Z,11Z,14Z,17Z)/20:1(11Z)) (SMP18179); De Novo Triacylglycerol Biosynthesis TG(16:0/20:5(5Z,8Z,11Z,14Z,17Z)/20:2(11Z,14Z)) (SMP32817); De Novo Triacylglycerol Biosynthesis TG(16:0/20:5(5Z,8Z,11Z,14Z,17Z)/20:3(5Z,8Z,11Z)) (SMP18180); De Novo Triacylglycerol Biosynthesis TG(16:0/20:5(5Z,8Z,11Z,14Z,17Z)/20:3(8Z,11Z,14Z)) (SMP32818); De Novo Triacylglycerol Biosynthesis TG(16:0/20:5(5Z,8Z,11Z,14Z,17Z)/20:4(5Z,8Z,11Z,14Z)) (SMP18185); De Novo Triacylglycerol Biosynthesis TG(16:0/20:5(5Z,8Z,11Z,14Z,17Z)/20:4(8Z,11Z,14Z,17Z)) (SMP18191); De Novo Triacylglycerol Biosynthesis TG(16:0/20:5(5Z,8Z,11Z,14Z,17Z)/20:5(5Z,8Z,11Z,14Z,17Z)) (SMP18192); De Novo Triacylglycerol Biosynthesis TG(16:0/20:5(5Z,8Z,11Z,14Z,17Z)/22:0) (SMP18173); De Novo Triacylglycerol Biosynthesis TG(16:0/20:5(5Z,8Z,11Z,14Z,17Z)/22:1(13Z)) (SMP18181); De Novo Triacylglycerol Biosynthesis TG(16:0/20:5(5Z,8Z,11Z,14Z,17Z)/22:2(13Z,16Z)) (SMP18186); De Novo Triacylglycerol Biosynthesis TG(16:0/20:5(5Z,8Z,11Z,14Z,17Z)/22:4(7Z,10Z,13Z,16Z)) (SMP18187); De Novo Triacylglycerol Biosynthesis TG(16:0/20:5(5Z,8Z,11Z,14Z,17Z)/22:5(4Z,7Z,10Z,13Z,16Z)) (SMP18188); De Novo Triacylglycerol Biosynthesis TG(16:0/20:5(5Z,8Z,11Z,14Z,17Z)/22:5(7Z,10Z,13Z,16Z,19Z)) (SMP18193); De Novo Triacylglycerol Biosynthesis TG(16:0/20:5(5Z,8Z,11Z,14Z,17Z)/22:6(4Z,7Z,10Z,13Z,16Z,19Z)) (SMP18194); De Novo Triacylglycerol Biosynthesis TG(16:0/20:5(5Z,8Z,11Z,14Z,17Z)/24:0) (SMP18174); De Novo Triacylglycerol Biosynthesis TG(16:0/20:5(5Z,8Z,11Z,14Z,17Z)/24:1(15Z)) (SMP18182); De Novo Triacylglycerol Biosynthesis TG(16:0/22:0/14:1(9Z)) (SMP17719); De Novo Triacylglycerol Biosynthesis TG(16:0/22:0/16:0) (SMP17714); De Novo Triacylglycerol Biosynthesis TG(16:0/22:0/16:1(9Z)) (SMP17720); De Novo Triacylglycerol Biosynthesis TG(16:0/22:0/18:0) (SMP17715); De Novo Triacylglycerol Biosynthesis TG(16:0/22:0/18:1(11Z)) (SMP17721); De Novo Triacylglycerol Biosynthesis TG(16:0/22:0/18:1(9Z)) (SMP17722); De Novo Triacylglycerol Biosynthesis TG(16:0/22:0/18:2(9Z,12Z)) (SMP17727); De Novo Triacylglycerol Biosynthesis TG(16:0/22:0/18:3(6Z,9Z,12Z)) (SMP17728); De Novo Triacylglycerol Biosynthesis TG(16:0/22:0/18:3(9Z,12Z,15Z)) (SMP17733); De Novo Triacylglycerol Biosynthesis TG(16:0/22:0/18:4(6Z,9Z,12Z,15Z)) (SMP17734); De Novo Triacylglycerol Biosynthesis TG(16:0/22:0/20:0) (SMP17716); De Novo Triacylglycerol Biosynthesis TG(16:0/22:0/20:1(11Z)) (SMP17723); De Novo Triacylglycerol Biosynthesis TG(16:0/22:0/20:2(11Z,14Z)) (SMP32819); De Novo Triacylglycerol Biosynthesis TG(16:0/22:0/20:3(5Z,8Z,11Z)) (SMP17724); De Novo Triacylglycerol Biosynthesis TG(16:0/22:0/20:3(8Z,11Z,14Z)) (SMP32820); De Novo Triacylglycerol Biosynthesis TG(16:0/22:0/20:4(5Z,8Z,11Z,14Z)) (SMP17729); De Novo Triacylglycerol Biosynthesis TG(16:0/22:0/20:4(8Z,11Z,14Z,17Z)) (SMP17735); De Novo Triacylglycerol Biosynthesis TG(16:0/22:0/20:5(5Z,8Z,11Z,14Z,17Z)) (SMP17736); De Novo Triacylglycerol Biosynthesis TG(16:0/22:0/22:0) (SMP17717); De Novo Triacylglycerol Biosynthesis TG(16:0/22:0/22:1(13Z)) (SMP17725); De Novo Triacylglycerol Biosynthesis TG(16:0/22:0/22:2(13Z,16Z)) (SMP17730); De Novo Triacylglycerol Biosynthesis TG(16:0/22:0/22:4(7Z,10Z,13Z,16Z)) (SMP17731); De Novo Triacylglycerol Biosynthesis TG(16:0/22:0/22:5(4Z,7Z,10Z,13Z,16Z)) (SMP17732); De Novo Triacylglycerol Biosynthesis TG(16:0/22:0/22:5(7Z,10Z,13Z,16Z,19Z)) (SMP17737); De Novo Triacylglycerol Biosynthesis TG(16:0/22:0/22:6(4Z,7Z,10Z,13Z,16Z,19Z)) (SMP17738); De Novo Triacylglycerol Biosynthesis TG(16:0/22:0/24:0) (SMP17718); De Novo Triacylglycerol Biosynthesis TG(16:0/22:0/24:1(15Z)) (SMP17726); De Novo Triacylglycerol Biosynthesis TG(16:0/22:1(13Z)/14:1(9Z)) (SMP17905); De Novo Triacylglycerol Biosynthesis TG(16:0/22:1(13Z)/16:0) (SMP17900); De Novo Triacylglycerol Biosynthesis TG(16:0/22:1(13Z)/16:1(9Z)) (SMP17906); De Novo Triacylglycerol Biosynthesis TG(16:0/22:1(13Z)/18:0) (SMP17901); De Novo Triacylglycerol Biosynthesis TG(16:0/22:1(13Z)/18:1(11Z)) (SMP17907); De Novo Triacylglycerol Biosynthesis TG(16:0/22:1(13Z)/18:1(9Z)) (SMP17908); De Novo Triacylglycerol Biosynthesis TG(16:0/22:1(13Z)/18:2(9Z,12Z)) (SMP17913); De Novo Triacylglycerol Biosynthesis TG(16:0/22:1(13Z)/18:3(6Z,9Z,12Z)) (SMP17914); De Novo Triacylglycerol Biosynthesis TG(16:0/22:1(13Z)/18:3(9Z,12Z,15Z)) (SMP17919); De Novo Triacylglycerol Biosynthesis TG(16:0/22:1(13Z)/18:4(6Z,9Z,12Z,15Z)) (SMP17920); De Novo Triacylglycerol Biosynthesis TG(16:0/22:1(13Z)/20:0) (SMP17902); De Novo Triacylglycerol Biosynthesis TG(16:0/22:1(13Z)/20:1(11Z)) (SMP17909); De Novo Triacylglycerol Biosynthesis TG(16:0/22:1(13Z)/20:2(11Z,14Z)) (SMP32821); De Novo Triacylglycerol Biosynthesis TG(16:0/22:1(13Z)/20:3(5Z,8Z,11Z)) (SMP17910); De Novo Triacylglycerol Biosynthesis TG(16:0/22:1(13Z)/20:3(8Z,11Z,14Z)) (SMP32822); De Novo Triacylglycerol Biosynthesis TG(16:0/22:1(13Z)/20:4(5Z,8Z,11Z,14Z)) (SMP17915); De Novo Triacylglycerol Biosynthesis TG(16:0/22:1(13Z)/20:4(8Z,11Z,14Z,17Z)) (SMP17921); De Novo Triacylglycerol Biosynthesis TG(16:0/22:1(13Z)/20:5(5Z,8Z,11Z,14Z,17Z)) (SMP17922); De Novo Triacylglycerol Biosynthesis TG(16:0/22:1(13Z)/22:0) (SMP17903); De Novo Triacylglycerol Biosynthesis TG(16:0/22:1(13Z)/22:1(13Z)) (SMP17911); De Novo Triacylglycerol Biosynthesis TG(16:0/22:1(13Z)/22:2(13Z,16Z)) (SMP17916); De Novo Triacylglycerol Biosynthesis TG(16:0/22:1(13Z)/22:4(7Z,10Z,13Z,16Z)) (SMP17917); De Novo Triacylglycerol Biosynthesis TG(16:0/22:1(13Z)/22:5(4Z,7Z,10Z,13Z,16Z)) (SMP17918); De Novo Triacylglycerol Biosynthesis TG(16:0/22:1(13Z)/22:5(7Z,10Z,13Z,16Z,19Z)) (SMP17923); De Novo Triacylglycerol Biosynthesis TG(16:0/22:1(13Z)/22:6(4Z,7Z,10Z,13Z,16Z,19Z)) (SMP17924); De Novo Triacylglycerol Biosynthesis TG(16:0/22:1(13Z)/24:0) (SMP17904); De Novo Triacylglycerol Biosynthesis TG(16:0/22:1(13Z)/24:1(15Z)) (SMP17912); De Novo Triacylglycerol Biosynthesis TG(16:0/22:2(13Z,16Z)/14:1(9Z)) (SMP18025); De Novo Triacylglycerol Biosynthesis TG(16:0/22:2(13Z,16Z)/16:0) (SMP18020); De Novo Triacylglycerol Biosynthesis TG(16:0/22:2(13Z,16Z)/16:1(9Z)) (SMP18026); De Novo Triacylglycerol Biosynthesis TG(16:0/22:2(13Z,16Z)/18:0) (SMP18021); De Novo Triacylglycerol Biosynthesis TG(16:0/22:2(13Z,16Z)/18:1(11Z)) (SMP18027); De Novo Triacylglycerol Biosynthesis TG(16:0/22:2(13Z,16Z)/18:1(9Z)) (SMP18028); De Novo Triacylglycerol Biosynthesis TG(16:0/22:2(13Z,16Z)/18:2(9Z,12Z)) (SMP18033); De Novo Triacylglycerol Biosynthesis TG(16:0/22:2(13Z,16Z)/18:3(6Z,9Z,12Z)) (SMP18034); De Novo Triacylglycerol Biosynthesis TG(16:0/22:2(13Z,16Z)/18:3(9Z,12Z,15Z)) (SMP18039); De Novo Triacylglycerol Biosynthesis TG(16:0/22:2(13Z,16Z)/18:4(6Z,9Z,12Z,15Z)) (SMP18040); De Novo Triacylglycerol Biosynthesis TG(16:0/22:2(13Z,16Z)/20:0) (SMP18022); De Novo Triacylglycerol Biosynthesis TG(16:0/22:2(13Z,16Z)/20:1(11Z)) (SMP18029); De Novo Triacylglycerol Biosynthesis TG(16:0/22:2(13Z,16Z)/20:2(11Z,14Z)) (SMP32823); De Novo Triacylglycerol Biosynthesis TG(16:0/22:2(13Z,16Z)/20:3(5Z,8Z,11Z)) (SMP18030); De Novo Triacylglycerol Biosynthesis TG(16:0/22:2(13Z,16Z)/20:3(8Z,11Z,14Z)) (SMP32824); De Novo Triacylglycerol Biosynthesis TG(16:0/22:2(13Z,16Z)/20:4(5Z,8Z,11Z,14Z)) (SMP18035); De Novo Triacylglycerol Biosynthesis TG(16:0/22:2(13Z,16Z)/20:4(8Z,11Z,14Z,17Z)) (SMP18041); De Novo Triacylglycerol Biosynthesis TG(16:0/22:2(13Z,16Z)/20:5(5Z,8Z,11Z,14Z,17Z)) (SMP18042); De Novo Triacylglycerol Biosynthesis TG(16:0/22:2(13Z,16Z)/22:0) (SMP18023); De Novo Triacylglycerol Biosynthesis TG(16:0/22:2(13Z,16Z)/22:1(13Z)) (SMP18031); De Novo Triacylglycerol Biosynthesis TG(16:0/22:2(13Z,16Z)/22:2(13Z,16Z)) (SMP18036); De Novo Triacylglycerol Biosynthesis TG(16:0/22:2(13Z,16Z)/22:4(7Z,10Z,13Z,16Z)) (SMP18037); De Novo Triacylglycerol Biosynthesis TG(16:0/22:2(13Z,16Z)/22:5(4Z,7Z,10Z,13Z,16Z)) (SMP18038); De Novo Triacylglycerol Biosynthesis TG(16:0/22:2(13Z,16Z)/22:5(7Z,10Z,13Z,16Z,19Z)) (SMP18043); De Novo Triacylglycerol Biosynthesis TG(16:0/22:2(13Z,16Z)/22:6(4Z,7Z,10Z,13Z,16Z,19Z)) (SMP18044); De Novo Triacylglycerol Biosynthesis TG(16:0/22:2(13Z,16Z)/24:0) (SMP18024); De Novo Triacylglycerol Biosynthesis TG(16:0/22:2(13Z,16Z)/24:1(15Z)) (SMP18032); De Novo Triacylglycerol Biosynthesis TG(16:0/22:4(7Z,10Z,13Z,16Z)/14:1(9Z)) (SMP18050); De Novo Triacylglycerol Biosynthesis TG(16:0/22:4(7Z,10Z,13Z,16Z)/16:0) (SMP18045); De Novo Triacylglycerol Biosynthesis TG(16:0/22:4(7Z,10Z,13Z,16Z)/16:1(9Z)) (SMP18051); De Novo Triacylglycerol Biosynthesis TG(16:0/22:4(7Z,10Z,13Z,16Z)/18:0) (SMP18046); De Novo Triacylglycerol Biosynthesis TG(16:0/22:4(7Z,10Z,13Z,16Z)/18:1(11Z)) (SMP18052); De Novo Triacylglycerol Biosynthesis TG(16:0/22:4(7Z,10Z,13Z,16Z)/18:1(9Z)) (SMP18053); De Novo Triacylglycerol Biosynthesis TG(16:0/22:4(7Z,10Z,13Z,16Z)/18:2(9Z,12Z)) (SMP18058); De Novo Triacylglycerol Biosynthesis TG(16:0/22:4(7Z,10Z,13Z,16Z)/18:3(6Z,9Z,12Z)) (SMP18059); De Novo Triacylglycerol Biosynthesis TG(16:0/22:4(7Z,10Z,13Z,16Z)/18:3(9Z,12Z,15Z)) (SMP18064); De Novo Triacylglycerol Biosynthesis TG(16:0/22:4(7Z,10Z,13Z,16Z)/18:4(6Z,9Z,12Z,15Z)) (SMP18065); De Novo Triacylglycerol Biosynthesis TG(16:0/22:4(7Z,10Z,13Z,16Z)/20:0) (SMP18047); De Novo Triacylglycerol Biosynthesis TG(16:0/22:4(7Z,10Z,13Z,16Z)/20:1(11Z)) (SMP18054); De Novo Triacylglycerol Biosynthesis TG(16:0/22:4(7Z,10Z,13Z,16Z)/20:2(11Z,14Z)) (SMP32825); De Novo Triacylglycerol Biosynthesis TG(16:0/22:4(7Z,10Z,13Z,16Z)/20:3(5Z,8Z,11Z)) (SMP18055); De Novo Triacylglycerol Biosynthesis TG(16:0/22:4(7Z,10Z,13Z,16Z)/20:3(8Z,11Z,14Z)) (SMP32826); De Novo Triacylglycerol Biosynthesis TG(16:0/22:4(7Z,10Z,13Z,16Z)/20:4(5Z,8Z,11Z,14Z)) (SMP18060); De Novo Triacylglycerol Biosynthesis TG(16:0/22:4(7Z,10Z,13Z,16Z)/20:4(8Z,11Z,14Z,17Z)) (SMP18066); De Novo Triacylglycerol Biosynthesis TG(16:0/22:4(7Z,10Z,13Z,16Z)/20:5(5Z,8Z,11Z,14Z,17Z)) (SMP18067); De Novo Triacylglycerol Biosynthesis TG(16:0/22:4(7Z,10Z,13Z,16Z)/22:0) (SMP18048); De Novo Triacylglycerol Biosynthesis TG(16:0/22:4(7Z,10Z,13Z,16Z)/22:1(13Z)) (SMP18056); De Novo Triacylglycerol Biosynthesis TG(16:0/22:4(7Z,10Z,13Z,16Z)/22:2(13Z,16Z)) (SMP18061); De Novo Triacylglycerol Biosynthesis TG(16:0/22:4(7Z,10Z,13Z,16Z)/22:4(7Z,10Z,13Z,16Z)) (SMP18062); De Novo Triacylglycerol Biosynthesis TG(16:0/22:4(7Z,10Z,13Z,16Z)/22:5(4Z,7Z,10Z,13Z,16Z)) (SMP18063); De Novo Triacylglycerol Biosynthesis TG(16:0/22:4(7Z,10Z,13Z,16Z)/22:5(7Z,10Z,13Z,16Z,19Z)) (SMP18068); De Novo Triacylglycerol Biosynthesis TG(16:0/22:4(7Z,10Z,13Z,16Z)/22:6(4Z,7Z,10Z,13Z,16Z,19Z)) (SMP18069); De Novo Triacylglycerol Biosynthesis TG(16:0/22:4(7Z,10Z,13Z,16Z)/24:0) (SMP18049); De Novo Triacylglycerol Biosynthesis TG(16:0/22:4(7Z,10Z,13Z,16Z)/24:1(15Z)) (SMP18057); De Novo Triacylglycerol Biosynthesis TG(16:0/22:5(4Z,7Z,10Z,13Z,16Z)/14:1(9Z)) (SMP18075); De Novo Triacylglycerol Biosynthesis TG(16:0/22:5(4Z,7Z,10Z,13Z,16Z)/16:0) (SMP18070); De Novo Triacylglycerol Biosynthesis TG(16:0/22:5(4Z,7Z,10Z,13Z,16Z)/16:1(9Z)) (SMP18076); De Novo Triacylglycerol Biosynthesis TG(16:0/22:5(4Z,7Z,10Z,13Z,16Z)/18:0) (SMP18071); De Novo Triacylglycerol Biosynthesis TG(16:0/22:5(4Z,7Z,10Z,13Z,16Z)/18:1(11Z)) (SMP18077); De Novo Triacylglycerol Biosynthesis TG(16:0/22:5(4Z,7Z,10Z,13Z,16Z)/18:1(9Z)) (SMP18078); De Novo Triacylglycerol Biosynthesis TG(16:0/22:5(4Z,7Z,10Z,13Z,16Z)/18:2(9Z,12Z)) (SMP18083); De Novo Triacylglycerol Biosynthesis TG(16:0/22:5(4Z,7Z,10Z,13Z,16Z)/18:3(6Z,9Z,12Z)) (SMP18084); De Novo Triacylglycerol Biosynthesis TG(16:0/22:5(4Z,7Z,10Z,13Z,16Z)/18:3(9Z,12Z,15Z)) (SMP18089); De Novo Triacylglycerol Biosynthesis TG(16:0/22:5(4Z,7Z,10Z,13Z,16Z)/18:4(6Z,9Z,12Z,15Z)) (SMP18090); De Novo Triacylglycerol Biosynthesis TG(16:0/22:5(4Z,7Z,10Z,13Z,16Z)/20:0) (SMP18072); De Novo Triacylglycerol Biosynthesis TG(16:0/22:5(4Z,7Z,10Z,13Z,16Z)/20:1(11Z)) (SMP18079); De Novo Triacylglycerol Biosynthesis TG(16:0/22:5(4Z,7Z,10Z,13Z,16Z)/20:2(11Z,14Z)) (SMP32827); De Novo Triacylglycerol Biosynthesis TG(16:0/22:5(4Z,7Z,10Z,13Z,16Z)/20:3(5Z,8Z,11Z)) (SMP18080); De Novo Triacylglycerol Biosynthesis TG(16:0/22:5(4Z,7Z,10Z,13Z,16Z)/20:3(8Z,11Z,14Z)) (SMP32828); De Novo Triacylglycerol Biosynthesis TG(16:0/22:5(4Z,7Z,10Z,13Z,16Z)/20:4(5Z,8Z,11Z,14Z)) (SMP18085); De Novo Triacylglycerol Biosynthesis TG(16:0/22:5(4Z,7Z,10Z,13Z,16Z)/20:4(8Z,11Z,14Z,17Z)) (SMP18091); De Novo Triacylglycerol Biosynthesis TG(16:0/22:5(4Z,7Z,10Z,13Z,16Z)/20:5(5Z,8Z,11Z,14Z,17Z)) (SMP18092); De Novo Triacylglycerol Biosynthesis TG(16:0/22:5(4Z,7Z,10Z,13Z,16Z)/22:0) (SMP18073); De Novo Triacylglycerol Biosynthesis TG(16:0/22:5(4Z,7Z,10Z,13Z,16Z)/22:1(13Z)) (SMP18081); De Novo Triacylglycerol Biosynthesis TG(16:0/22:5(4Z,7Z,10Z,13Z,16Z)/22:2(13Z,16Z)) (SMP18086); De Novo Triacylglycerol Biosynthesis TG(16:0/22:5(4Z,7Z,10Z,13Z,16Z)/22:4(7Z,10Z,13Z,16Z)) (SMP18087); De Novo Triacylglycerol Biosynthesis TG(16:0/22:5(4Z,7Z,10Z,13Z,16Z)/22:5(4Z,7Z,10Z,13Z,16Z)) (SMP18088); De Novo Triacylglycerol Biosynthesis TG(16:0/22:5(4Z,7Z,10Z,13Z,16Z)/22:5(7Z,10Z,13Z,16Z,19Z)) (SMP18093); De Novo Triacylglycerol Biosynthesis TG(16:0/22:5(4Z,7Z,10Z,13Z,16Z)/22:6(4Z,7Z,10Z,13Z,16Z,19Z)) (SMP18094); De Novo Triacylglycerol Biosynthesis TG(16:0/22:5(4Z,7Z,10Z,13Z,16Z)/24:0) (SMP18074); De Novo Triacylglycerol Biosynthesis TG(16:0/22:5(4Z,7Z,10Z,13Z,16Z)/24:1(15Z)) (SMP18082); De Novo Triacylglycerol Biosynthesis TG(16:0/22:5(7Z,10Z,13Z,16Z,19Z)/14:1(9Z)) (SMP18200); De Novo Triacylglycerol Biosynthesis TG(16:0/22:5(7Z,10Z,13Z,16Z,19Z)/16:0) (SMP18195); De Novo Triacylglycerol Biosynthesis TG(16:0/22:5(7Z,10Z,13Z,16Z,19Z)/16:1(9Z)) (SMP18424); De Novo Triacylglycerol Biosynthesis TG(16:0/22:5(7Z,10Z,13Z,16Z,19Z)/18:0) (SMP18196); De Novo Triacylglycerol Biosynthesis TG(16:0/22:5(7Z,10Z,13Z,16Z,19Z)/18:1(11Z)) (SMP18201); De Novo Triacylglycerol Biosynthesis TG(16:0/22:5(7Z,10Z,13Z,16Z,19Z)/18:1(9Z)) (SMP18202); De Novo Triacylglycerol Biosynthesis TG(16:0/22:5(7Z,10Z,13Z,16Z,19Z)/18:2(9Z,12Z)) (SMP18207); De Novo Triacylglycerol Biosynthesis TG(16:0/22:5(7Z,10Z,13Z,16Z,19Z)/18:3(6Z,9Z,12Z)) (SMP18208); De Novo Triacylglycerol Biosynthesis TG(16:0/22:5(7Z,10Z,13Z,16Z,19Z)/18:3(9Z,12Z,15Z)) (SMP18213); De Novo Triacylglycerol Biosynthesis TG(16:0/22:5(7Z,10Z,13Z,16Z,19Z)/18:4(6Z,9Z,12Z,15Z)) (SMP18214); De Novo Triacylglycerol Biosynthesis TG(16:0/22:5(7Z,10Z,13Z,16Z,19Z)/20:0) (SMP18197); De Novo Triacylglycerol Biosynthesis TG(16:0/22:5(7Z,10Z,13Z,16Z,19Z)/20:1(11Z)) (SMP18203); De Novo Triacylglycerol Biosynthesis TG(16:0/22:5(7Z,10Z,13Z,16Z,19Z)/20:2(11Z,14Z)) (SMP32829); De Novo Triacylglycerol Biosynthesis TG(16:0/22:5(7Z,10Z,13Z,16Z,19Z)/20:3(5Z,8Z,11Z)) (SMP18204); De Novo Triacylglycerol Biosynthesis TG(16:0/22:5(7Z,10Z,13Z,16Z,19Z)/20:3(8Z,11Z,14Z)) (SMP32830); De Novo Triacylglycerol Biosynthesis TG(16:0/22:5(7Z,10Z,13Z,16Z,19Z)/20:4(5Z,8Z,11Z,14Z)) (SMP18209); De Novo Triacylglycerol Biosynthesis TG(16:0/22:5(7Z,10Z,13Z,16Z,19Z)/20:4(8Z,11Z,14Z,17Z)) (SMP18215); De Novo Triacylglycerol Biosynthesis TG(16:0/22:5(7Z,10Z,13Z,16Z,19Z)/20:5(5Z,8Z,11Z,14Z,17Z)) (SMP18216); De Novo Triacylglycerol Biosynthesis TG(16:0/22:5(7Z,10Z,13Z,16Z,19Z)/22:0) (SMP18198); De Novo Triacylglycerol Biosynthesis TG(16:0/22:5(7Z,10Z,13Z,16Z,19Z)/22:1(13Z)) (SMP18205); De Novo Triacylglycerol Biosynthesis TG(16:0/22:5(7Z,10Z,13Z,16Z,19Z)/22:2(13Z,16Z)) (SMP18210); De Novo Triacylglycerol Biosynthesis TG(16:0/22:5(7Z,10Z,13Z,16Z,19Z)/22:4(7Z,10Z,13Z,16Z)) (SMP18211); De Novo Triacylglycerol Biosynthesis TG(16:0/22:5(7Z,10Z,13Z,16Z,19Z)/22:5(4Z,7Z,10Z,13Z,16Z)) (SMP18212); De Novo Triacylglycerol Biosynthesis TG(16:0/22:5(7Z,10Z,13Z,16Z,19Z)/22:5(7Z,10Z,13Z,16Z,19Z)) (SMP18217); De Novo Triacylglycerol Biosynthesis TG(16:0/22:5(7Z,10Z,13Z,16Z,19Z)/22:6(4Z,7Z,10Z,13Z,16Z,19Z)) (SMP18218); De Novo Triacylglycerol Biosynthesis TG(16:0/22:5(7Z,10Z,13Z,16Z,19Z)/24:0) (SMP18199); De Novo Triacylglycerol Biosynthesis TG(16:0/22:5(7Z,10Z,13Z,16Z,19Z)/24:1(15Z)) (SMP18206); De Novo Triacylglycerol Biosynthesis TG(16:0/22:6(4Z,7Z,10Z,13Z,16Z,19Z)/14:1(9Z)) (SMP18224)

Protein: Glycerol-3-phosphate acyltransferase 1, mitochondrial (gene GPAM, UniProt Q9HCL2, HMDBP00838, locus 10q25.2); also called GPAT-1 (part 92 of 163)